Galactose metabolism in Burkholderia mallei (strain ATCC 23344)
Subsystem of Path2Models BMID000000141573, a genome-scale metabolic model of Burkholderia mallei (strain ATCC 23344). It holds 13 reactions and 12 genes.
The model assigns no subsystems; reactions are grouped by the KEGG pathway of their KEGG reaction, so a group may be only a fragment of its pathway. Arrows are two-way because the pipeline did not curate directions.

reaction | equation | compartment | EC | gene rule | PMID
alpha-D-Glucose 1-phosphate 1,6-phosphomutase | alpha-D-glucose 6-phosphate(2-) <-> alpha-D-glucose 1-phosphate(2-) | intracellular | 5.4.2.10, 5.4.2.2, 5.4.2.5, 5.4.2.6, 5.4.2.8 | BMA2191 | -
UTP:alpha-D-glucose-1-phosphate uridylyltransferase | H(+) + diphosphate(3-) + UDP-D-glucose(2-) <-> H(+) + UTP (3-) + alpha-D-glucose 1-phosphate(2-) | intracellular | 2.7.7.9 | BMA0926 or BMAA1702 | -
UTP:D-Tagatose 6-phosphate 1-phosphotransferase | 2 H(+) + D-tagatose 1,6-bisphosphate + UDP <-> UTP (3-) + D-tagatofuranose 6-phosphate(2-) | intracellular | 2.7.1.11 | BMAA0117 | -
ATP:D-tagatose-6-phosphate 1-phosphotransferase | H(+) + D-tagatose 1,6-bisphosphate + ADP <-> ATP + D-tagatofuranose 6-phosphate(2-) | intracellular | 2.7.1.11, 2.7.1.144, 2.7.1.145, 2.7.1.56 | BMAA0117 | -
CTP:D-Tagatose 6-phosphate 1-phosphotransferase | 2 H(+) + D-tagatose 1,6-bisphosphate + CDP <-> CTP(3-) + D-tagatofuranose 6-phosphate(2-) | intracellular | 2.7.1.11 | BMAA0117 | -
ITP:D-Tagatose 6-phosphate 1-phosphotransferase | 2 H(+) + D-tagatose 1,6-bisphosphate + IDP <-> ITP(3-) + D-tagatofuranose 6-phosphate(2-) | intracellular | 2.7.1.11 | BMAA0117 | -
ATP:alpha-D-glucose 6-phosphotransferase | H(+) + alpha-D-glucose 6-phosphate(2-) + ADP <-> ATP + alpha-D-glucose | intracellular | 2.7.1.1, 2.7.1.2 | BMA2132 | -
alpha-D-Glucose 6-phosphate phosphohydrolase | H2O + alpha-D-glucose 6-phosphate(2-) <-> phosphate + alpha-D-glucose | intracellular | 3.1.3.9 | BMA2132 | -
2-dehydro-3-deoxy-D-galactonate-6-phosphate D-glyceraldehyde-3-phosphate-lyase (pyruvate-forming) | pyruvate + D-glyceraldehyde 3-phosphate <-> 6-phosphonato-2-dehydro-3-deoxy-D-galactate(3-) | intracellular | 4.1.2.21 | BMA2488 | -
ATP:2-dehydro-3-deoxy-galactonokinase | H(+) + ADP + 6-phosphonato-2-dehydro-3-deoxy-D-galactate(3-) <-> 2-dehydro-3-deoxy-D-galactonate + ATP | intracellular | 2.7.1.58 | BMA2489 | -
D-Galactonate hydro-lyase | D-galactonate <-> 2-dehydro-3-deoxy-D-galactonate + H2O | intracellular | 4.2.1.6 | BMA0254 | -
UDP-glucose 4-epimerase | UDP-D-glucose(2-) <-> UDP-alpha-D-galactose | intracellular | 5.1.3.2 | BMA1978 or BMA1983 or BMA2195 | -
D-Galactose:oxygen 6-oxidoreductase | H2O + dioxygen + D-galactopyranose <-> H(+) + D-galactonate + hydrogen peroxide | intracellular | 1.1.3.9 | BMA0847 | -